Lactobacillus fermentum ATCC 14931 (Tjmoutinho/Lactobacillus): Glycolysis / Gluconeogenesis
Organism: Limosilactobacillus fermentum ATCC 14931
16 reactions and 29 genes.
The model file names no subsystems; reactions are grouped by the subsystem or pathway that their identifiers have in BiGG, VMH, KEGG or MetaCyc, so a group may be only a fragment of its pathway.

1. ITP:oxaloacetate carboxy-lyase (adding ITP; phosphoenolpyruvate-forming) (rxn00519_c), EC 4.1.1.32
   Oxaloacetate + ITP <=> CO2 + Phosphoenolpyruvate + IDP  (cytosol)
   Genes: 525325_._3_._peg_._1447

2. ATP:pyruvate 2-O-phosphotransferase (rxn00148_c), EC 2.7.1.40
   ATP + Pyruvate <=> ADP + Phosphoenolpyruvate + H+  (cytosol)
   Genes: 525325_._3_._peg_._1139

3. 2-phospho-D-glycerate hydro-lyase (phosphoenolpyruvate-forming) (rxn00459_c), EC 4.2.1.11
   2-Phospho-D-glycerate <=> H2O + Phosphoenolpyruvate  (cytosol)
   Genes: 525325_._3_._peg_._819 or 525325_._3_._peg_._264

4. D-Glyceraldehyde-3-phosphate:NAD+ oxidoreductase(phosphorylating) (rxn00781_c), EC 1.2.1.12, 1.2.1.59
   NAD + Phosphate + Glyceraldehyde3-phosphate <=> NADH + H+ + 1,3-Bisphospho-D-glycerate  (cytosol)
   Genes: 525325_._3_._peg_._816

5. ATP:3-phospho-D-glycerate 1-phosphotransferase (rxn01100_c), EC 2.7.2.3
   ATP + 3-Phosphoglycerate <=> ADP + 1,3-Bisphospho-D-glycerate  (cytosol)
   Genes: 525325_._3_._peg_._817

6. GTP:oxaloacetate carboxy-lyase (adding GTP;phosphoenolpyruvate-forming) (rxn00305_c), EC 4.1.1.32
   Oxaloacetate + GTP => CO2 + GDP + Phosphoenolpyruvate  (cytosol)
   Genes: 525325_._3_._peg_._1447

7. (S)-Lactate:NAD+ oxidoreductase (rxn00499_c), EC 1.1.1.27
   NAD + L-Lactate <=> NADH + Pyruvate + H+  (cytosol)
   Genes: (525325_._3_._peg_._1038 or 525325_._3_._peg_._384 or 525325_._3_._peg_._460 or 525325_._3_._peg_._800) or (525325_._3_._peg_._1038 or 525325_._3_._peg_._384 or 525325_._3_._peg_._460 or 525325_._3_._peg_._800)

8. pyruvate:thiamin diphosphate acetaldehydetransferase (decarboxylating) (rxn00011_c), EC 1.2.4.1, 2.2.1.6, 4.1.1.1
   Pyruvate + TPP + H+ => CO2 + 2-Hydroxyethyl-ThPP  (cytosol)
   Genes: 525325_._3_._peg_._979 or (525325_._3_._peg_._1209 and 525325_._3_._peg_._1210)

9. 2-(alpha-Hydroxyethyl)thiamine diphosphate:lipoamide (rxn02342_c), EC 1.2.4.1
   Lipoamide + 2-Hydroxyethyl-ThPP <=> TPP + S-Acetyldihydrolipoamide  (cytosol)
   Genes: 525325_._3_._peg_._1209 and 525325_._3_._peg_._1210

10. acetyl-CoA:enzyme N6-(dihydrolipoyl)lysine S-acetyltransferase (rxn01871_c), EC 2.3.1.12
   Acetyl-CoA + Dihydrolipoamide <=> CoA + S-Acetyldihydrolipoamide  (cytosol)
   Genes: 525325_._3_._peg_._1211

11. D-glyceraldehyde-3-phosphate aldose-ketose-isomerase (rxn00747_c), EC 5.3.1.1
   Glyceraldehyde3-phosphate <=> Glycerone-phosphate  (cytosol)
   Genes: 525325_._3_._peg_._818 or 525325_._3_._peg_._861

12. 2-Phospho-D-glycerate 2,3-phosphomutase (rxn01106_c), EC 5.4.2.1, 5.4.2.11, 5.4.2.12
   2-Phospho-D-glycerate <=> 3-Phosphoglycerate  (cytosol)
   Genes: 525325_._3_._peg_._1659 or 525325_._3_._peg_._496 or 525325_._3_._peg_._625

13. Ethanol:NAD+ oxidoreductase (rxn00543_c), EC 1.1.1.1, 1.1.1.71
   NAD + Ethanol <=> NADH + H+ + Acetaldehyde  (cytosol)
   Genes: (525325_._3_._peg_._1039 or 525325_._3_._peg_._105 or 525325_._3_._peg_._1503 or 525325_._3_._peg_._1686 or 525325_._3_._peg_._441 or 525325_._3_._peg_._55) or (525325_._3_._peg_._1039 or 525325_._3_._peg_._105 or 525325_._3_._peg_._1503 or 525325_._3_._peg_._1686 or 525325_._3_._peg_._441 or 525325_._3_._peg_._55)

14. alpha-D-Glucose 1-phosphate 1,6-phosphomutase (rxn00704_c), EC 5.4.2.2, 5.4.2.5
   Glucose-1-phosphate <=> D-glucose-6-phosphate  (cytosol)
   Genes: 525325_._3_._peg_._802 or 525325_._3_._peg_._680

15. D-glucose 1-epimerase (rxn01171_c), EC 5.1.3.3
   D-Glucose <=> beta-D-Glucose  (cytosol)
   Genes: 525325_._3_._peg_._259

16. ATP:beta-D-glucose 6-phosphotransferase (rxn01169_c), EC 2.7.1.1, 2.7.1.2
   ATP + beta-D-Glucose <=> ADP + H+ + beta-D-Glucose 6-phosphate  (cytosol)
   Genes: 525325_._3_._peg_._1422